One subsystem of KBase model GCF_000145235.1, a genome-scale metabolic model of Micromonospora aurantiaca ATCC 27029: 54 reactions and 73 genes.
The model file names no subsystems; reactions are grouped by the subsystem or pathway that their identifiers have in BiGG, VMH, KEGG or MetaCyc, so a group may be only a fragment of its pathway.

1. Lead (Pb+2) ABC transporter
   H2O [cytosol] + ATP [cytosol] + Pb [cytosol] => ADP [cytosol] + Phosphate [cytosol] + H+ [cytosol] + Pb [extracellular space]
   Genes: MICAU_RS18010 and MICAU_RS02890

2. arsenobetaine transport in via proton symport
   H+ [extracellular space] + ARSENOBETAINE [extracellular space] <=> H+ [cytosol] + ARSENOBETAINE [cytosol]
   Genes: MICAU_RS23960

3. oligopeptide-transporting ATPase, EC 3.6.3.23, 3.A.1.5.-
   H2O [cytosol] + ATP [cytosol] + L-alanylglycine [extracellular space] => ADP [cytosol] + Phosphate [cytosol] + H+ [cytosol] + L-alanylglycine [cytosol]
   Genes: (MICAU_RS26945 and MICAU_RS26560 and MICAU_RS26870 and MICAU_RS29645 and MICAU_RS16285 and MICAU_RS09865 and MICAU_RS15370) or MICAU_RS26860 or (MICAU_RS29650 and MICAU_RS25365 and MICAU_RS26950 and MICAU_RS26565 and MICAU_RS15365 and MICAU_RS16290 and MICAU_RS26865 and MICAU_RS13335) or (MICAU_RS15350 and MICAU_RS09850 and MICAU_RS29665) or (MICAU_RS26850 and MICAU_RS03040 and MICAU_RS16300 and MICAU_RS26965)

4. Dipeptide transport via ABC system (ala-thr), EC 3.A.1.5.-
   H2O [cytosol] + ATP [cytosol] + ala-L-Thr-L [extracellular space] => ADP [cytosol] + Phosphate [cytosol] + H+ [cytosol] + ala-L-Thr-L [cytosol]
   Genes: (MICAU_RS26945 and MICAU_RS26560 and MICAU_RS26870 and MICAU_RS29645 and MICAU_RS16285 and MICAU_RS09865 and MICAU_RS15370) or MICAU_RS26860 or (MICAU_RS29650 and MICAU_RS25365 and MICAU_RS26950 and MICAU_RS26565 and MICAU_RS15365 and MICAU_RS16290 and MICAU_RS26865 and MICAU_RS13335) or (MICAU_RS15350 and MICAU_RS09850 and MICAU_RS29665) or (MICAU_RS26850 and MICAU_RS03040 and MICAU_RS16300 and MICAU_RS26965)

5. phosphate ABC transporter permease protein
   PPi [cytosol] + H+ [cytosol] => PPi [extracellular space] + H+ [extracellular space]
   Genes: MICAU_RS28590

6. Dipeptide transport via ABC system (ala-glu), EC 3.A.1.5.-
   H2O [cytosol] + ATP [cytosol] + ala-L-glu-L [extracellular space] => ADP [cytosol] + Phosphate [cytosol] + H+ [cytosol] + ala-L-glu-L [cytosol]
   Genes: (MICAU_RS26945 and MICAU_RS26560 and MICAU_RS26870 and MICAU_RS29645 and MICAU_RS16285 and MICAU_RS09865 and MICAU_RS15370) or MICAU_RS26860 or (MICAU_RS29650 and MICAU_RS25365 and MICAU_RS26950 and MICAU_RS26565 and MICAU_RS15365 and MICAU_RS16290 and MICAU_RS26865 and MICAU_RS13335) or (MICAU_RS15350 and MICAU_RS09850 and MICAU_RS29665) or (MICAU_RS26850 and MICAU_RS03040 and MICAU_RS16300 and MICAU_RS26965)

7. ATP phosphohydrolase (disaccharide-importing), EC 3.6.3.18
   H2O [cytosol] + ATP [cytosol] + LACT [extracellular space] => ADP [cytosol] + Phosphate [cytosol] + H+ [cytosol] + LACT [cytosol]
   Genes: MICAU_RS17625

8. oligopeptide-transporting ATPase, EC 3.6.3.23, 3.A.1.5.-
   H2O [cytosol] + ATP [cytosol] + Cys-Gly [extracellular space] => ADP [cytosol] + Phosphate [cytosol] + H+ [cytosol] + Cys-Gly [cytosol]
   Genes: (MICAU_RS26945 and MICAU_RS26560 and MICAU_RS26870 and MICAU_RS29645 and MICAU_RS16285 and MICAU_RS09865 and MICAU_RS15370) or MICAU_RS26860 or (MICAU_RS29650 and MICAU_RS25365 and MICAU_RS26950 and MICAU_RS26565 and MICAU_RS15365 and MICAU_RS16290 and MICAU_RS26865 and MICAU_RS13335) or (MICAU_RS15350 and MICAU_RS09850 and MICAU_RS29665) or (MICAU_RS26850 and MICAU_RS03040 and MICAU_RS16300 and MICAU_RS26965)

9. Ammonia transport via diffusion
   NH3 [extracellular space] <=> NH3 [cytosol]
   Genes: MICAU_RS22515 and MICAU_RS06910

10. hexanesulfonate transport via ABC system
   H2O [cytosol] + ATP [cytosol] + hexanesulfonate [extracellular space] => ADP [cytosol] + Phosphate [cytosol] + H+ [cytosol] + hexanesulfonate [cytosol]
   Genes: MICAU_RS17845 and MICAU_RS17835

11. oligopeptide-transporting ATPase, EC 3.6.3.23, 3.A.1.5.-
   H2O [cytosol] + ATP [cytosol] + Gly-Met [extracellular space] => ADP [cytosol] + Phosphate [cytosol] + H+ [cytosol] + Gly-Met [cytosol]
   Genes: (MICAU_RS26945 and MICAU_RS26560 and MICAU_RS26870 and MICAU_RS29645 and MICAU_RS16285 and MICAU_RS09865 and MICAU_RS15370) or MICAU_RS26860 or (MICAU_RS29650 and MICAU_RS25365 and MICAU_RS26950 and MICAU_RS26565 and MICAU_RS15365 and MICAU_RS16290 and MICAU_RS26865 and MICAU_RS13335) or (MICAU_RS15350 and MICAU_RS09850 and MICAU_RS29665) or (MICAU_RS26850 and MICAU_RS03040 and MICAU_RS16300 and MICAU_RS26965)

12. cytochrome oxidase bo3 (ubiquinol-8: 2.5 protons)
   0.5 O2 [cytosol] + 2.5 H+ [cytosol] + Ubiquinol-8 [cytosol] => H2O [cytosol] + 2.5 H+ [extracellular space] + Ubiquinone-8 [cytosol]
   Genes: (MICAU_RS15835 and MICAU_RS03985 and MICAU_RS15830 and MICAU_RS03990) or MICAU_RS10765 or (MICAU_RS22730 and MICAU_RS22725) or (MICAU_RS03975 and MICAU_RS03980)

13. oligopeptide-transporting ATPase, EC 3.6.3.23, 3.A.1.5.-
   H2O [cytosol] + ATP [cytosol] + ala-L-asp-L [extracellular space] => ADP [cytosol] + Phosphate [cytosol] + H+ [cytosol] + ala-L-asp-L [cytosol]
   Genes: (MICAU_RS26945 and MICAU_RS26560 and MICAU_RS26870 and MICAU_RS29645 and MICAU_RS16285 and MICAU_RS09865 and MICAU_RS15370) or MICAU_RS26860 or (MICAU_RS29650 and MICAU_RS25365 and MICAU_RS26950 and MICAU_RS26565 and MICAU_RS15365 and MICAU_RS16290 and MICAU_RS26865 and MICAU_RS13335) or (MICAU_RS15350 and MICAU_RS09850 and MICAU_RS29665) or (MICAU_RS26850 and MICAU_RS03040 and MICAU_RS16300 and MICAU_RS26965)

14. Gly-Phe ABC transporters, EC 3.A.1.5.-
   H2O [cytosol] + ATP [cytosol] + Gly-Phe [extracellular space] => ADP [cytosol] + Phosphate [cytosol] + H+ [cytosol] + Gly-Phe [cytosol]
   Genes: (MICAU_RS26945 and MICAU_RS26560 and MICAU_RS26870 and MICAU_RS29645 and MICAU_RS16285 and MICAU_RS09865 and MICAU_RS15370) or MICAU_RS26860 or (MICAU_RS29650 and MICAU_RS25365 and MICAU_RS26950 and MICAU_RS26565 and MICAU_RS15365 and MICAU_RS16290 and MICAU_RS26865 and MICAU_RS13335) or (MICAU_RS15350 and MICAU_RS09850 and MICAU_RS29665) or (MICAU_RS26850 and MICAU_RS03040 and MICAU_RS16300 and MICAU_RS26965)

15. ferrichrome transport via ABC system
   H2O [cytosol] + ATP [cytosol] + Ferrichrome [extracellular space] => ADP [cytosol] + Phosphate [cytosol] + H+ [cytosol] + Ferrichrome [cytosol]
   Genes: MICAU_RS12925 and MICAU_RS12930 and MICAU_RS12935

16. Gly-Cys ABC transporters, EC 3.A.1.5.-
   H2O [cytosol] + ATP [cytosol] + Gly-Cys [extracellular space] => ADP [cytosol] + Phosphate [cytosol] + H+ [cytosol] + Gly-Cys [cytosol]
   Genes: (MICAU_RS26945 and MICAU_RS26560 and MICAU_RS26870 and MICAU_RS29645 and MICAU_RS16285 and MICAU_RS09865 and MICAU_RS15370) or MICAU_RS26860 or (MICAU_RS29650 and MICAU_RS25365 and MICAU_RS26950 and MICAU_RS26565 and MICAU_RS15365 and MICAU_RS16290 and MICAU_RS26865 and MICAU_RS13335) or (MICAU_RS15350 and MICAU_RS09850 and MICAU_RS29665) or (MICAU_RS26850 and MICAU_RS03040 and MICAU_RS16300 and MICAU_RS26965)

17. oligopeptide-transporting ATPase, EC 3.6.3.23, 3.A.1.5.-
   H2O [cytosol] + ATP [cytosol] + Gly-Gln [extracellular space] => ADP [cytosol] + Phosphate [cytosol] + H+ [cytosol] + Gly-Gln [cytosol]
   Genes: (MICAU_RS26945 and MICAU_RS26560 and MICAU_RS26870 and MICAU_RS29645 and MICAU_RS16285 and MICAU_RS09865 and MICAU_RS15370) or MICAU_RS26860 or (MICAU_RS29650 and MICAU_RS25365 and MICAU_RS26950 and MICAU_RS26565 and MICAU_RS15365 and MICAU_RS16290 and MICAU_RS26865 and MICAU_RS13335) or (MICAU_RS15350 and MICAU_RS09850 and MICAU_RS29665) or (MICAU_RS26850 and MICAU_RS03040 and MICAU_RS16300 and MICAU_RS26965)

18. iron (III) dicitrate transport via ABC system
   H2O [cytosol] + ATP [cytosol] + 2 Citrate [extracellular space] + fe3 [extracellular space] => ADP [cytosol] + Phosphate [cytosol] + H+ [cytosol] + 2 Citrate [cytosol] + fe3 [cytosol]
   Genes: MICAU_RS01850

19. ATP phosphohydrolase (vitamin B12-importing), EC 3.6.3.33
   H2O [cytosol] + ATP [cytosol] + Vitamin B12r [extracellular space] => ADP [cytosol] + Phosphate [cytosol] + H+ [cytosol] + Vitamin B12r [cytosol]
   Genes: MICAU_RS01845 and MICAU_RS01840 and MICAU_RS14735

20. monosaccharide-transporting ATPase, EC 3.6.3.17
   H2O [cytosol] + ATP [cytosol] + Thyminose [extracellular space] => ADP [cytosol] + Phosphate [cytosol] + H+ [cytosol] + Thyminose [cytosol]
   Genes: MICAU_RS18715 and MICAU_RS29275 and MICAU_RS23865

21. Arsenate transporter
   Arsenate [cytosol] => Arsenate [extracellular space]
   Genes: MICAU_RS16770

22. Inorganic phosphate transporter, EC 2.A.20.-.-
   Phosphate [cytosol] + H+ [cytosol] => Phosphate [extracellular space] + H+ [extracellular space]
   Genes: MICAU_RS28590

23. ZN2t4
   Zn2+ [cytosol] + H+ [extracellular space] + K+ [extracellular space] <=> Zn2+ [extracellular space] + H+ [cytosol] + K+ [cytosol]
   Genes: MICAU_RS23525

24. Gly-Try ABC transporters, EC 3.A.1.5.-
   H2O [cytosol] + ATP [cytosol] + Gly-Tyr [extracellular space] => ADP [cytosol] + Phosphate [cytosol] + H+ [cytosol] + Gly-Tyr [cytosol]
   Genes: (MICAU_RS26945 and MICAU_RS26560 and MICAU_RS26870 and MICAU_RS29645 and MICAU_RS16285 and MICAU_RS09865 and MICAU_RS15370) or MICAU_RS26860 or (MICAU_RS29650 and MICAU_RS25365 and MICAU_RS26950 and MICAU_RS26565 and MICAU_RS15365 and MICAU_RS16290 and MICAU_RS26865 and MICAU_RS13335) or (MICAU_RS15350 and MICAU_RS09850 and MICAU_RS29665) or (MICAU_RS26850 and MICAU_RS03040 and MICAU_RS16300 and MICAU_RS26965)

25. Proton sodium antiport
   H+ [cytosol] + Na+ [extracellular space] <=> H+ [extracellular space] + Na+ [cytosol]
   Genes: (MICAU_RS16955 and MICAU_RS23560) or (MICAU_RS11000 and MICAU_RS10900 and MICAU_RS06155 and MICAU_RS16620 and MICAU_RS10905) or (MICAU_RS11000 and MICAU_RS10900 and MICAU_RS06155 and MICAU_RS16620 and MICAU_RS10905)

26. Glycine betaine transport via proton symport, reversible, EC 2.A.1.6.-
   H+ [extracellular space] + BET [extracellular space] <=> H+ [cytosol] + BET [cytosol]
   Genes: MICAU_RS23960

27. cobalt transport in/out via permease (no H+)
   Co2+ [cytosol] <=> Co2+ [extracellular space]
   Genes: MICAU_RS30795 and MICAU_RS03010 and MICAU_RS30140

28. oligopeptide-transporting ATPase, EC 3.6.3.23, 3.A.1.5.-
   H2O [cytosol] + ATP [cytosol] + Ala-Leu [extracellular space] => ADP [cytosol] + Phosphate [cytosol] + H+ [cytosol] + Ala-Leu [cytosol]
   Genes: (MICAU_RS26945 and MICAU_RS26560 and MICAU_RS26870 and MICAU_RS29645 and MICAU_RS16285 and MICAU_RS09865 and MICAU_RS15370) or MICAU_RS26860 or (MICAU_RS29650 and MICAU_RS25365 and MICAU_RS26950 and MICAU_RS26565 and MICAU_RS15365 and MICAU_RS16290 and MICAU_RS26865 and MICAU_RS13335) or (MICAU_RS15350 and MICAU_RS09850 and MICAU_RS29665) or (MICAU_RS26850 and MICAU_RS03040 and MICAU_RS16300 and MICAU_RS26965)

29. cadminum transport out via antiport
   H+ [extracellular space] + K+ [extracellular space] + Cd2+ [cytosol] <=> H+ [cytosol] + K+ [cytosol] + Cd2+ [extracellular space]
   Genes: MICAU_RS23525

30. cysteate transport via ABC system
   H2O [cytosol] + ATP [cytosol] + L-Cysteate [extracellular space] => ADP [cytosol] + Phosphate [cytosol] + H+ [cytosol] + L-Cysteate [cytosol]
   Genes: MICAU_RS17845 and MICAU_RS17835

31. oligopeptide-transporting ATPase, EC 3.6.3.23
   H2O [cytosol] + ATP [cytosol] + gly-asp-L [extracellular space] => ADP [cytosol] + Phosphate [cytosol] + H+ [cytosol] + gly-asp-L [cytosol]
   Genes: (MICAU_RS26945 and MICAU_RS26560 and MICAU_RS26870 and MICAU_RS29645 and MICAU_RS16285 and MICAU_RS09865 and MICAU_RS15370) or MICAU_RS26860 or (MICAU_RS29650 and MICAU_RS25365 and MICAU_RS26950 and MICAU_RS26565 and MICAU_RS15365 and MICAU_RS16290 and MICAU_RS26865 and MICAU_RS13335) or (MICAU_RS15350 and MICAU_RS09850 and MICAU_RS29665) or (MICAU_RS26850 and MICAU_RS03040 and MICAU_RS16300 and MICAU_RS26965)

32. nitrate transport in via proton symport
   H+ [extracellular space] + Nitrate [extracellular space] <=> H+ [cytosol] + Nitrate [cytosol]
   Genes: MICAU_RS27225

33. MOPS transport via ABC system
   H2O [cytosol] + ATP [cytosol] + MOPS [extracellular space] => ADP [cytosol] + Phosphate [cytosol] + H+ [cytosol] + MOPS [cytosol]
   Genes: MICAU_RS17845 and MICAU_RS17835

34. Hypoxanthine ion-coupled transport
   H+ [extracellular space] + HYXN [extracellular space] <=> H+ [cytosol] + HYXN [cytosol]
   Genes: MICAU_RS02545

35. Dipeptide transport via ABC system (gly-pro-L), EC 3.A.1.5.-
   H2O [cytosol] + ATP [cytosol] + gly-pro-L [extracellular space] => ADP [cytosol] + Phosphate [cytosol] + H+ [cytosol] + gly-pro-L [cytosol]
   Genes: (MICAU_RS26945 and MICAU_RS26560 and MICAU_RS26870 and MICAU_RS29645 and MICAU_RS16285 and MICAU_RS09865 and MICAU_RS15370) or MICAU_RS26860 or (MICAU_RS29650 and MICAU_RS25365 and MICAU_RS26950 and MICAU_RS26565 and MICAU_RS15365 and MICAU_RS16290 and MICAU_RS26865 and MICAU_RS13335) or (MICAU_RS15350 and MICAU_RS09850 and MICAU_RS29665) or (MICAU_RS26850 and MICAU_RS03040 and MICAU_RS16300 and MICAU_RS26965)

36. sulfate transport in via proton symport, EC 2.A.53.-.-
   Sulfate [extracellular space] + H+ [extracellular space] <=> Sulfate [cytosol] + H+ [cytosol]
   Genes: MICAU_RS06440 and MICAU_RS03150

37. cytochrome-c oxidase (H+/e- = 2), EC 1.9.3.1
   0.5 O2 [cytosol] + 6 H+ [cytosol] + 2 Cytochrome c2+ [cytosol] <=> H2O [cytosol] + 4 H+ [extracellular space] + 2 Cytochrome c3+ [cytosol]
   Genes: MICAU_RS22740 and MICAU_RS05740 and MICAU_RS14290 and MICAU_RS22775

38. D-ribose transport out via ABC system, EC 3.A.1.2.-
   H2O [cytosol] + ATP [cytosol] + D-Ribose [cytosol] => ADP [cytosol] + Phosphate [cytosol] + H+ [cytosol] + D-Ribose [extracellular space]
   Genes: MICAU_RS18715 and MICAU_RS29275 and MICAU_RS23865

39. Gly-Leu ABC transporters, EC 3.A.1.5.-
   H2O [cytosol] + ATP [cytosol] + Gly-Leu [extracellular space] => ADP [cytosol] + Phosphate [cytosol] + H+ [cytosol] + Gly-Leu [cytosol]
   Genes: (MICAU_RS26945 and MICAU_RS26560 and MICAU_RS26870 and MICAU_RS29645 and MICAU_RS16285 and MICAU_RS09865 and MICAU_RS15370) or MICAU_RS26860 or (MICAU_RS29650 and MICAU_RS25365 and MICAU_RS26950 and MICAU_RS26565 and MICAU_RS15365 and MICAU_RS16290 and MICAU_RS26865 and MICAU_RS13335) or (MICAU_RS15350 and MICAU_RS09850 and MICAU_RS29665) or (MICAU_RS26850 and MICAU_RS03040 and MICAU_RS16300 and MICAU_RS26965)

40. ABC-type manganese permease complex, EC 3.6.3.35, 3.A.1.15.-, 7.2.2.c
   H2O [cytosol] + ATP [cytosol] + Mn2+ [extracellular space] => ADP [cytosol] + Phosphate [cytosol] + Mn2+ [cytosol] + H+ [cytosol]
   Genes: MICAU_RS20180

41. O2 transport via diffusion
   O2 [extracellular space] <=> O2 [cytosol]

42. Vitamin ABC transport
   H2O [cytosol] + ATP [cytosol] + Vitamin B12 [extracellular space] => ADP [cytosol] + Phosphate [cytosol] + H+ [cytosol] + Vitamin B12 [cytosol]
   Genes: MICAU_RS01845 and MICAU_RS01840 and MICAU_RS14735

43. Dipeptide transport via ABC system (gly-glu)
   H2O [cytosol] + ATP [cytosol] + gly-glu-L [extracellular space] => ADP [cytosol] + Phosphate [cytosol] + H+ [cytosol] + gly-glu-L [cytosol]
   Genes: (MICAU_RS26945 and MICAU_RS26560 and MICAU_RS26870 and MICAU_RS29645 and MICAU_RS16285 and MICAU_RS09865 and MICAU_RS15370) or MICAU_RS26860 or (MICAU_RS29650 and MICAU_RS25365 and MICAU_RS26950 and MICAU_RS26565 and MICAU_RS15365 and MICAU_RS16290 and MICAU_RS26865 and MICAU_RS13335) or (MICAU_RS15350 and MICAU_RS09850 and MICAU_RS29665) or (MICAU_RS26850 and MICAU_RS03040 and MICAU_RS16300 and MICAU_RS26965)

44. oligopeptide-transporting ATPase, EC 3.6.3.23, 3.A.1.5.-
   H2O [cytosol] + ATP [cytosol] + Ala-Gln [extracellular space] => ADP [cytosol] + Phosphate [cytosol] + H+ [cytosol] + Ala-Gln [cytosol]
   Genes: (MICAU_RS26945 and MICAU_RS26560 and MICAU_RS26870 and MICAU_RS29645 and MICAU_RS16285 and MICAU_RS09865 and MICAU_RS15370) or MICAU_RS26860 or (MICAU_RS29650 and MICAU_RS25365 and MICAU_RS26950 and MICAU_RS26565 and MICAU_RS15365 and MICAU_RS16290 and MICAU_RS26865 and MICAU_RS13335) or (MICAU_RS15350 and MICAU_RS09850 and MICAU_RS29665) or (MICAU_RS26850 and MICAU_RS03040 and MICAU_RS16300 and MICAU_RS26965)

45. Uracil permease, EC 2.A.40.-.-
   H+ [extracellular space] + Uracil [extracellular space] <=> H+ [cytosol] + Uracil [cytosol]
   Genes: MICAU_RS10355

46. Dipeptide transport via ABC system (met-ala), EC 3.A.1.5.-
   H2O [cytosol] + ATP [cytosol] + met-L-ala-L [extracellular space] => ADP [cytosol] + Phosphate [cytosol] + H+ [cytosol] + met-L-ala-L [cytosol]
   Genes: (MICAU_RS26945 and MICAU_RS26560 and MICAU_RS26870 and MICAU_RS29645 and MICAU_RS16285 and MICAU_RS09865 and MICAU_RS15370) or MICAU_RS26860 or (MICAU_RS29650 and MICAU_RS25365 and MICAU_RS26950 and MICAU_RS26565 and MICAU_RS15365 and MICAU_RS16290 and MICAU_RS26865 and MICAU_RS13335) or (MICAU_RS15350 and MICAU_RS09850 and MICAU_RS29665) or (MICAU_RS26850 and MICAU_RS03040 and MICAU_RS16300 and MICAU_RS26965)

47. Dipeptide transport via ABC system (gly-asn), EC 3.A.1.5.-
   H2O [cytosol] + ATP [cytosol] + gly-asn-L [extracellular space] => ADP [cytosol] + Phosphate [cytosol] + H+ [cytosol] + gly-asn-L [cytosol]
   Genes: (MICAU_RS26945 and MICAU_RS26560 and MICAU_RS26870 and MICAU_RS29645 and MICAU_RS16285 and MICAU_RS09865 and MICAU_RS15370) or MICAU_RS26860 or (MICAU_RS29650 and MICAU_RS25365 and MICAU_RS26950 and MICAU_RS26565 and MICAU_RS15365 and MICAU_RS16290 and MICAU_RS26865 and MICAU_RS13335) or (MICAU_RS15350 and MICAU_RS09850 and MICAU_RS29665) or (MICAU_RS26850 and MICAU_RS03040 and MICAU_RS16300 and MICAU_RS26965)

48. oligopeptide-transporting ATPase, EC 3.6.3.23, 3.A.1.5.-
   H2O [cytosol] + ATP [cytosol] + Ala-His [extracellular space] => ADP [cytosol] + Phosphate [cytosol] + H+ [cytosol] + Ala-His [cytosol]
   Genes: (MICAU_RS26945 and MICAU_RS26560 and MICAU_RS26870 and MICAU_RS29645 and MICAU_RS16285 and MICAU_RS09865 and MICAU_RS15370) or MICAU_RS26860 or (MICAU_RS29650 and MICAU_RS25365 and MICAU_RS26950 and MICAU_RS26565 and MICAU_RS15365 and MICAU_RS16290 and MICAU_RS26865 and MICAU_RS13335) or (MICAU_RS15350 and MICAU_RS09850 and MICAU_RS29665) or (MICAU_RS26850 and MICAU_RS03040 and MICAU_RS16300 and MICAU_RS26965)

49. CO2 transporter via diffusion
   CO2 [extracellular space] <=> CO2 [cytosol]

50. chlorideion transport out via diffusion
   Cl- [extracellular space] => Cl- [cytosol]

51. Copper transport via ABC system
   H2O [cytosol] + ATP [cytosol] + Cu2+ [extracellular space] => ADP [cytosol] + Phosphate [cytosol] + Cu2+ [cytosol] + H+ [cytosol]
   Genes: MICAU_RS18010 and MICAU_RS02890

52. Copper-transporting ATPase, EC 3.6.3.-, 3.6.3.4, 3.A.3.-.-
   H2O [cytosol] + ATP [cytosol] + Cu2+ [cytosol] => ADP [cytosol] + Phosphate [cytosol] + Cu2+ [extracellular space] + H+ [cytosol]
   Genes: MICAU_RS18010 and MICAU_RS02890

53. Mg2+-importing ATPase, EC 3.6.3.2, 7.2.2.m
   H2O [cytosol] + ATP [cytosol] + Mg [extracellular space] => ADP [cytosol] + Phosphate [cytosol] + H+ [cytosol] + Mg [cytosol]

54. magnesium transport in/out via permease (no H+), EC 1.A.35.-.-
   Mg [cytosol] <=> Mg [extracellular space]
   Genes: MICAU_RS30795 and MICAU_RS03010 and MICAU_RS30140

Genes: MICAU_RS18010, MICAU_RS02890, MICAU_RS23960, MICAU_RS26945, MICAU_RS26560, MICAU_RS26870, MICAU_RS29645, MICAU_RS16285, MICAU_RS09865, MICAU_RS15370, MICAU_RS26860, MICAU_RS29650, MICAU_RS25365, MICAU_RS26950, MICAU_RS26565, MICAU_RS15365, MICAU_RS16290, MICAU_RS26865, MICAU_RS13335, MICAU_RS15350, MICAU_RS09850, MICAU_RS29665, MICAU_RS26850, MICAU_RS03040, MICAU_RS16300, MICAU_RS26965, MICAU_RS28590, MICAU_RS17625, MICAU_RS22515, MICAU_RS06910, MICAU_RS17845, MICAU_RS17835, MICAU_RS15835, MICAU_RS03985, MICAU_RS15830, MICAU_RS03990, MICAU_RS10765, MICAU_RS22730, MICAU_RS22725, MICAU_RS03975, MICAU_RS03980, MICAU_RS12925, MICAU_RS12930, MICAU_RS12935, MICAU_RS01850, MICAU_RS01845, MICAU_RS01840, MICAU_RS14735, MICAU_RS18715, MICAU_RS29275, MICAU_RS23865, MICAU_RS16770, MICAU_RS23525, MICAU_RS16955, MICAU_RS23560, MICAU_RS11000, MICAU_RS10900, MICAU_RS06155, MICAU_RS16620, MICAU_RS10905, MICAU_RS30795, MICAU_RS03010, MICAU_RS30140, MICAU_RS27225, MICAU_RS02545, MICAU_RS06440, MICAU_RS03150, MICAU_RS22740, MICAU_RS05740, MICAU_RS14290, MICAU_RS22775, MICAU_RS20180, MICAU_RS10355

Subsystem: Transport